Pathway: Biosynthesis of amino acids - Fusobacterium hominis
KEGG pathway fho01230
Organism: Fusobacterium hominis (Prokaryotes > Bacteria > Fusobacteriota > Fusobacterium)
The steps and any description are KEGG's general ones. This genome's genes are matched to them by orthology.
Class: Pathway map

This map presents a modular architecture of the biosynthesis pathways of twenty amino acids, which may be viewed as consisting of the core part and its extensions. The core part is the KEGG module for conversion of three-carbon compounds from glyceraldehyde-3P to pyruvate, together with the pathways around serine and glycine. This KEGG module is the most conserved one in the KEGG MODULE database and is found in almost all the completely sequenced genomes. The extensions are the pathways containing the reaction modules RM001, RM033, RM032, and RM002 for biosynthesis of branched-chain amino acids (left) and basic amino acids (bottom), and the pathways for biosynthesis of histidine and aromatic amino acids (top right). It is interesting to note that the so-called essential amino acids that cannot be synthesized in human and other organisms generally appear in these extensions. Furthermore, the bottom extension of basic amino acids appears to be most divergent containing multiple pathways for lysine biosynthesis and multiple gene sets for arginine biosynthesis.

## Glycolysis, core module involving three-carbon compounds (module M00002, complete in this genome)
1. Glycerone phosphate <=> D-Glyceraldehyde 3-phosphate. D-Glyceraldehyde 3-phosphate <=> Glycerone phosphate (R01015, EC 5.3.1.1). Catalysed by triosephosphate isomerase (TIM): H9Q81_09915.
2. D-Glyceraldehyde 3-phosphate <=> 3-Phospho-D-glyceroyl phosphate. D-Glyceraldehyde 3-phosphate + Orthophosphate + NAD+ <=> 3-Phospho-D-glyceroyl phosphate + NADH + H+ (R01061, EC 1.2.1.12). Catalysed by glyceraldehyde 3-phosphate dehydrogenase (phosphorylating): gap (H9Q81_07965).
3. 3-Phospho-D-glyceroyl phosphate <=> 3-Phospho-D-glycerate. ATP + 3-Phospho-D-glycerate <=> ADP + 3-Phospho-D-glyceroyl phosphate (R01512, EC 2.7.2.3). Catalysed by phosphoglycerate kinase: H9Q81_07970.
4. 3-Phospho-D-glycerate <=> 2-Phospho-D-glycerate. 2-Phospho-D-glycerate <=> 3-Phospho-D-glycerate (R01518, EC 5.4.2.12). Catalysed by 2,3-bisphosphoglycerate-independent phosphoglycerate mutase: H9Q81_09920.
5. 2-Phospho-D-glycerate <=> Phosphoenolpyruvate. 2-Phospho-D-glycerate <=> Phosphoenolpyruvate + H2O (R00658, EC 4.2.1.11). Catalysed by enolase 1/2/3: eno (H9Q81_06950).
6. Phosphoenolpyruvate => Pyruvate. ATP + Pyruvate <=> ADP + Phosphoenolpyruvate (R00200, EC 2.7.1.40). Catalysed by pyruvate kinase: pykF (H9Q81_06955).

## Proline biosynthesis, glutamate => proline (module M00015, complete in this genome)
1. L-Glutamate => L-Glutamyl 5-phosphate. ATP + L-Glutamate <=> ADP + L-Glutamyl 5-phosphate (R00239, EC 2.7.2.11). Catalysed by glutamate 5-kinase: proB (H9Q81_00765).
2. L-Glutamyl 5-phosphate => L-Glutamate 5-semialdehyde. L-Glutamate 5-semialdehyde + Orthophosphate + NADP+ <=> L-Glutamyl 5-phosphate + NADPH + H+ (R03313, EC 1.2.1.41). Catalysed by glutamate-5-semialdehyde dehydrogenase: H9Q81_00760.
3. L-Glutamate 5-semialdehyde => (S)-1-Pyrroline-5-carboxylate. L-Glutamate 5-semialdehyde <=> (S)-1-Pyrroline-5-carboxylate + H2O (R03314). Non-enzymatic.
4. (S)-1-Pyrroline-5-carboxylate => L-Proline. L-Proline + NADP+ <=> (S)-1-Pyrroline-5-carboxylate + NADPH + H+ (R01251, EC 1.5.1.2). Catalysed by pyrroline-5-carboxylate reductase: proC (H9Q81_06150).

## Shikimate pathway, phosphoenolpyruvate + erythrose-4P => chorismate (module M00022, partly present)
1. Phosphoenolpyruvate + D-Erythrose 4-phosphate => 2-Dehydro-3-deoxy-D-arabino-heptonate 7-phosphate. Phosphoenolpyruvate + D-Erythrose 4-phosphate + H2O <=> 2-Dehydro-3-deoxy-D-arabino-heptonate 7-phosphate + Orthophosphate (R01826, EC 2.5.1.54). Catalysed by 3-deoxy-7-phosphoheptulonate synthase: aroF (H9Q81_06195).
2. 2-Dehydro-3-deoxy-D-arabino-heptonate 7-phosphate => 3-Dehydroquinate. Reaction R03083. No gene is listed for this step.
3. 3-Dehydroquinate => 3-Dehydroshikimate. 3-Dehydroquinate <=> 3-Dehydroshikimate + H2O (R03084, EC 4.2.1.10). Catalysed by 3-dehydroquinate dehydratase II: aroQ (H9Q81_03760).
4. 3-Dehydroshikimate => Shikimate. Reaction R02413. No gene is listed for this step.
5. Shikimate => Shikimate 3-phosphate. ATP + Shikimate <=> ADP + Shikimate 3-phosphate (R02412, EC 2.7.1.71). Catalysed by shikimate kinase: H9Q81_02185.
6. Shikimate 3-phosphate => 5-O-(1-Carboxyvinyl)-3-phosphoshikimate. Phosphoenolpyruvate + Shikimate 3-phosphate <=> Orthophosphate + 5-O-(1-Carboxyvinyl)-3-phosphoshikimate (R03460, EC 2.5.1.19). Catalysed by 3-phosphoshikimate 1-carboxyvinyltransferase: aroA (H9Q81_06580).
7. 5-O-(1-Carboxyvinyl)-3-phosphoshikimate => Chorismate. 5-O-(1-Carboxyvinyl)-3-phosphoshikimate <=> Chorismate + Orthophosphate (R01714, EC 4.2.3.5). Catalysed by chorismate synthase: aroC (H9Q81_03770).

## Pentose phosphate pathway, non-oxidative phase, fructose-6P => ribose-5P (module M00007, partly present)
1. D-Fructose 6-phosphate + D-Glyceraldehyde 3-phosphate <=> D-Erythrose 4-phosphate + D-Xylulose 5-phosphate (R01067, EC 2.2.1.1). Catalysed by transketolase: H9Q81_09080, H9Q81_09085.
2. D-Erythrose 4-phosphate + D-Fructose 6-phosphate <=> Sedoheptulose 7-phosphate + D-Glyceraldehyde 3-phosphate. Reaction R08575. No gene is listed for this step.
3. Sedoheptulose 7-phosphate + D-Glyceraldehyde 3-phosphate <=> D-Ribose 5-phosphate + D-Xylulose 5-phosphate (R01641, EC 2.2.1.1). Catalysed by transketolase: H9Q81_09080, H9Q81_09085.
4. D-Xylulose 5-phosphate <=> D-Ribulose 5-phosphate. D-Ribulose 5-phosphate <=> D-Xylulose 5-phosphate (R01529, EC 5.1.3.1). Catalysed by ribulose-phosphate 3-epimerase: H9Q81_03860.
5. D-Ribulose 5-phosphate <=> D-Ribose 5-phosphate. D-Ribose 5-phosphate <=> D-Ribulose 5-phosphate (R01056, EC 5.3.1.6). Catalysed by ribose 5-phosphate isomerase B: rpiB (H9Q81_02150).

## Formaldehyde assimilation, ribulose monophosphate pathway (module M00345, partly present)
1. D-Ribulose 5-phosphate + Formaldehyde <=> D-arabino-Hex-3-ulose 6-phosphate. Reaction R05338. No gene is listed for this step.
2. D-arabino-Hex-3-ulose 6-phosphate <=> D-Fructose 6-phosphate. Reaction R05339. No gene is listed for this step.
3. D-Fructose 6-phosphate <=> D-Fructose 1,6-bisphosphate. ATP + D-Fructose 6-phosphate <=> ADP + D-Fructose 1,6-bisphosphate (R00756, EC 2.7.1.11). Catalysed by 6-phosphofructokinase 1: pfkA (H9Q81_00670).
4. D-Fructose 1,6-bisphosphate <=> D-Glyceraldehyde 3-phosphate. D-Fructose 1,6-bisphosphate <=> Glycerone phosphate + D-Glyceraldehyde 3-phosphate (R01068, EC 4.1.2.13). Catalysed by fructose-bisphosphate aldolase, class II: H9Q81_02115.

## Further reactions
- LL-2,6-Diaminoheptanedioate <=> meso-2,6-Diaminoheptanedioate (R02735, EC 5.1.1.7). Catalysed by diaminopimelate epimerase: H9Q81_03505.
- meso-2,6-Diaminoheptanedioate => L-Lysine. meso-2,6-Diaminoheptanedioate <=> L-Lysine + CO2 (R00451, EC 4.1.1.20). Catalysed by diaminopimelate decarboxylase: lysA (H9Q81_03510).
- N-Succinyl-LL-2,6-diaminoheptanedioate => LL-2,6-Diaminoheptanedioate. N-Succinyl-LL-2,6-diaminoheptanedioate + H2O <=> Succinate + LL-2,6-Diaminoheptanedioate (R02734, EC 3.5.1.18). Catalysed by succinyl-diaminopimelate desuccinylase: pepV (H9Q81_03940), pepV (H9Q81_06500).
- L-Homoserine => O-Phospho-L-homoserine. ATP + L-Homoserine <=> ADP + O-Phospho-L-homoserine (R01771, EC 2.7.1.39). Catalysed by homoserine kinase type II: H9Q81_03125.
- L-Cystathionine => L-Homocysteine. L-Cystathionine + H2O <=> L-Homocysteine + Ammonia + Pyruvate (R01286, EC 4.4.1.13). Catalysed by cysteine-S-conjugate beta-lyase: H9Q81_03590.
- L-Threonine => 2-Oxobutanoate. L-Threonine <=> 2-Oxobutanoate + Ammonia (R00996, EC 4.3.1.19). Catalysed by threonine dehydratase: H9Q81_05230.
- L-Methionine => S-Adenosyl-L-methionine. Orthophosphate + Diphosphate + S-Adenosyl-L-methionine <=> ATP + L-Methionine + H2O (R00177, EC 2.5.1.6). Catalysed by S-adenosylmethionine synthetase: H9Q81_10175.
- S-Adenosyl-L-homocysteine => S-Ribosyl-L-homocysteine. S-Adenosyl-L-homocysteine + H2O <=> S-Ribosyl-L-homocysteine + Adenine (R00194, EC 3.2.2.9). Catalysed by adenosylhomocysteine nucleosidase: H9Q81_01695, H9Q81_09675.
- Chorismate <=> Prephenate (R01715, EC 5.4.99.5). Catalysed by chorismate mutase: H9Q81_06575; chorismate mutase: H9Q81_04570, H9Q81_07875.
- Phenylpyruvate => L-Phenylalanine. L-Phenylalanine + 2-Oxoglutarate <=> Phenylpyruvate + L-Glutamate (R00694, EC 2.6.1.1). Catalysed by aspartate aminotransferase: H9Q81_03310.
- 3-(4-Hydroxyphenyl)pyruvate => L-Tyrosine. L-Tyrosine + 2-Oxoglutarate <=> 3-(4-Hydroxyphenyl)pyruvate + L-Glutamate (R00734, EC 2.6.1.1). Catalysed by aspartate aminotransferase: H9Q81_03310.
- D-Ribose 5-phosphate => 5-Phospho-alpha-D-ribose 1-diphosphate. ATP + D-Ribose 5-phosphate <=> AMP + 5-Phospho-alpha-D-ribose 1-diphosphate (R01049, EC 2.7.6.1). Catalysed by ribose-phosphate pyrophosphokinase: H9Q81_00060.
- L-Aspartate <=> Oxaloacetate. L-Aspartate + 2-Oxoglutarate <=> Oxaloacetate + L-Glutamate (R00355, EC 2.6.1.1). Catalysed by aspartate aminotransferase: H9Q81_03310.
- L-Aspartate => L-Asparagine. ATP + L-Aspartate + Ammonia <=> AMP + Diphosphate + L-Asparagine (R00483, EC 6.3.1.1). Catalysed by aspartate--ammonia ligase: H9Q81_10180.
- L-Glutamate => L-Glutamine. ATP + L-Glutamate + Ammonia <=> ADP + Orthophosphate + L-Glutamine (R00253, EC 6.3.1.2). Catalysed by glutamine synthetase: H9Q81_06025.
- L-Glutamine => L-Glutamate. 2 L-Glutamate + NADP+ <=> L-Glutamine + 2-Oxoglutarate + NADPH + H+ (R00114, EC 1.4.1.13). Catalysed by glutamate synthase (NADPH) small chain: gltA (H9Q81_03420).
- L-Threonine <=> Glycine. L-Threonine <=> Glycine + Acetaldehyde (R00751, EC 4.1.2.48). Catalysed by threonine aldolase: H9Q81_09860.
- Glycine <=> L-Serine. 5,10-Methylenetetrahydrofolate + Glycine + H2O <=> Tetrahydrofolate + L-Serine (R00945, EC 2.1.2.1). Catalysed by glycine hydroxymethyltransferase: H9Q81_09680.
- L-Serine => Pyruvate. L-Serine <=> Pyruvate + Ammonia (R00220, EC 4.3.1.17, 4.3.1.19). Catalysed by L-serine dehydratase: H9Q81_07495, H9Q81_07870; threonine dehydratase: H9Q81_05230.
- (S)-1-Pyrroline-5-carboxylate => L-Proline. L-Proline + NAD+ <=> (S)-1-Pyrroline-5-carboxylate + NADH + H+ (R01248, EC 1.5.1.2). Catalysed by pyrroline-5-carboxylate reductase: proC.

## Modules complete in this genome
- Glycolysis, core module involving three-carbon compounds (M00002)
- PRPP biosynthesis, ribose-5P => PRPP (M00005)
- Proline biosynthesis, glutamate => proline (M00015)
